Biosynthesis of nucleotide sugars - Pseudoalteromonas maricaloris DSM 15914
KEGG pathway pmaz01250
Organism: Pseudoalteromonas maricaloris DSM 15914 (Prokaryotes > Bacteria > other Gammaproteobacteria > Pseudoalteromonas)
Genes are placed on KEGG's reference pathway by orthology. The organism may not use every step.
Class: Pathway map

UDP-MurNAc biosynthesis, Fru-6P => UDP-MurNAc (module M00995, complete in this genome):
(1) D-Fructose 6-phosphate => D-Glucosamine 6-phosphate. L-Glutamine + D-Fructose 6-phosphate <=> L-Glutamate + D-Glucosamine 6-phosphate (R00768, EC 2.6.1.16). Catalysed by glutamine---fructose-6-phosphate transaminase (isomerizing): glmS (R5H13_18730).
(2) D-Glucosamine 6-phosphate => alpha-D-Glucosamine 1-phosphate. alpha-D-Glucosamine 1-phosphate <=> D-Glucosamine 6-phosphate (R02060, EC 5.4.2.10). Catalysed by phosphoglucosamine mutase: glmM (R5H13_11295).
(3) alpha-D-Glucosamine 1-phosphate => N-Acetyl-alpha-D-glucosamine 1-phosphate. Acetyl-CoA + alpha-D-Glucosamine 1-phosphate <=> CoA + N-Acetyl-alpha-D-glucosamine 1-phosphate (R05332, EC 2.3.1.157). Catalysed by bifunctional UDP-N-acetylglucosamine pyrophosphorylase / glucosamine-1-phosphate N-acetyltransferase: glmU (R5H13_18965).
(4) N-Acetyl-alpha-D-glucosamine 1-phosphate => UDP-N-acetyl-alpha-D-glucosamine. UTP + N-Acetyl-alpha-D-glucosamine 1-phosphate <=> Diphosphate + UDP-N-acetyl-alpha-D-glucosamine (R00416, EC 2.7.7.23). Catalysed by bifunctional UDP-N-acetylglucosamine pyrophosphorylase / glucosamine-1-phosphate N-acetyltransferase: glmU.
(5) UDP-N-acetyl-alpha-D-glucosamine => UDP-N-acetyl-3-(1-carboxyvinyl)-D-glucosamine. Phosphoenolpyruvate + UDP-N-acetyl-alpha-D-glucosamine <=> UDP-N-acetyl-3-(1-carboxyvinyl)-D-glucosamine + Orthophosphate (R00660, EC 2.5.1.7). Catalysed by UDP-N-acetylglucosamine 1-carboxyvinyltransferase: murA (R5H13_17180).
(6) UDP-N-acetyl-3-(1-carboxyvinyl)-D-glucosamine => UDP-N-acetylmuramate. UDP-N-acetylmuramate + NAD+ <=> UDP-N-acetyl-3-(1-carboxyvinyl)-D-glucosamine + NADH + H+ (R03191, EC 1.3.1.98). Catalysed by UDP-N-acetylmuramate dehydrogenase: murB (R5H13_01060). Alternatively: UDP-N-acetylmuramate + NADP+ <=> UDP-N-acetyl-3-(1-carboxyvinyl)-D-glucosamine + NADPH + H+ (R03192, EC 1.3.1.98). Catalysed by UDP-N-acetylmuramate dehydrogenase: murB.

UDP-ManNAc3NAcA biosynthesis, UDP-GlcNAc => UDP-ManNAc3NAcA (module M01035, complete in this genome):
(1) UDP-N-acetyl-alpha-D-glucosamine => UDP-N-acetyl-2-amino-2-deoxy-D-glucuronate. UDP-N-acetyl-alpha-D-glucosamine + 2 NAD+ + H2O <=> UDP-N-acetyl-2-amino-2-deoxy-D-glucuronate + 2 NADH + 2 H+ (R00421, EC 1.1.1.136). Catalysed by UDP-N-acetyl-D-glucosamine/UDP-N-acetyl-D-galactosamine dehydrogenase: tviB (R5H13_02705).
(2) UDP-N-acetyl-2-amino-2-deoxy-D-glucuronate => UDP-2-acetamido-2-deoxy-alpha-D-ribo-hex-3-uluronate. UDP-N-acetyl-2-amino-2-deoxy-D-glucuronate + NAD+ <=> UDP-2-acetamido-2-deoxy-alpha-D-ribo-hex-3-uluronate + NADH + H+ (R10140, EC 1.1.1.335). Catalysed by UDP-N-acetyl-2-amino-2-deoxyglucuronate dehydrogenase: R5H13_02710.
(3) UDP-2-acetamido-2-deoxy-alpha-D-ribo-hex-3-uluronate => UDP-2-acetamido-3-amino-2,3-dideoxy-alpha-D-glucuronate. UDP-2-acetamido-2-deoxy-alpha-D-ribo-hex-3-uluronate + L-Glutamate <=> UDP-2-acetamido-3-amino-2,3-dideoxy-alpha-D-glucuronate + 2-Oxoglutarate (R10141, EC 2.6.1.98). Catalysed by UDP-2-acetamido-2-deoxy-ribo-hexuluronate aminotransferase: R5H13_02720.
(4) UDP-2-acetamido-3-amino-2,3-dideoxy-alpha-D-glucuronate => UDP-2,3-diacetamido-2,3-dideoxy-alpha-D-glucuronate. Acetyl-CoA + UDP-2-acetamido-3-amino-2,3-dideoxy-alpha-D-glucuronate <=> CoA + UDP-2,3-diacetamido-2,3-dideoxy-alpha-D-glucuronate (R10100, EC 2.3.1.201). Catalysed by UDP-2-acetamido-3-amino-2,3-dideoxy-glucuronate N-acetyltransferase: R5H13_02715.
(5) UDP-2,3-diacetamido-2,3-dideoxy-alpha-D-glucuronate <=> UDP-2,3-diacetamido-2,3-dideoxy-alpha-D-mannuronate (R09600, EC 5.1.3.23). Catalysed by UDP-GlcNAc3NAcA epimerase: wecB (R5H13_02690).

CMP-KDO biosynthesis, ribulose-5P => CMP-KDO (module M00063, complete in this genome):
(1) D-Ribulose 5-phosphate => D-Arabinose 5-phosphate. D-Arabinose 5-phosphate <=> D-Ribulose 5-phosphate (R01530, EC 5.3.1.13). Catalysed by arabinose-5-phosphate isomerase: R5H13_17220.
(2) D-Arabinose 5-phosphate => 3-Deoxy-D-manno-octulosonate 8-phosphate. 3-Deoxy-D-manno-octulosonate 8-phosphate + Orthophosphate <=> Phosphoenolpyruvate + D-Arabinose 5-phosphate + H2O (R03254, EC 2.5.1.55). Catalysed by 2-dehydro-3-deoxyphosphooctonate aldolase (KDO 8-P synthase): kdsA (R5H13_04150).
(3) 3-Deoxy-D-manno-octulosonate 8-phosphate => 3-Deoxy-D-manno-octulosonate. 3-Deoxy-D-manno-octulosonate 8-phosphate + H2O <=> 3-Deoxy-D-manno-octulosonate + Orthophosphate (R03350, EC 3.1.3.45). Catalysed by 3-deoxy-D-manno-octulosonate 8-phosphate phosphatase (KDO 8-P phosphatase): kdsC (R5H13_17225).
(4) 3-Deoxy-D-manno-octulosonate => CMP-3-deoxy-D-manno-octulosonate. CTP + 3-Deoxy-D-manno-octulosonate <=> Diphosphate + CMP-3-deoxy-D-manno-octulosonate (R03351, EC 2.7.7.38). Catalysed by 3-deoxy-manno-octulosonate cytidylyltransferase (CMP-KDO synthetase): kdsB (R5H13_08635).

UDP-MurNAc biosynthesis, anhMurNAc => UDP-MurNAc (module M00996, complete in this genome):
(1) 1,6-Anhydro-N-acetyl-beta-muramate => N-Acetylmuramic acid 6-phosphate. ATP + 1,6-Anhydro-N-acetyl-beta-muramate + H2O <=> ADP + N-Acetylmuramic acid 6-phosphate (R12755, EC 2.7.1.170). Catalysed by anhydro-N-acetylmuramic acid kinase: R5H13_21395.
(2) N-Acetylmuramic acid 6-phosphate => N-Acetylmuramate. N-Acetylmuramic acid 6-phosphate + H2O <=> N-Acetylmuramate + Orthophosphate (R11785, EC 3.1.3.105). Catalysed by N-acetyl-D-muramate 6-phosphate phosphatase: R5H13_08960.
(3) N-Acetylmuramate => N-Acetylmuramic acid alpha-1-phosphate. N-Acetylmuramate + ATP <=> N-Acetylmuramic acid alpha-1-phosphate + ADP (R11024, EC 2.7.1.221). Catalysed by N-acetylmuramate 1-kinase: R5H13_14965.
(4) N-Acetylmuramic acid alpha-1-phosphate => UDP-N-acetylmuramate. N-Acetylmuramic acid alpha-1-phosphate + UTP <=> UDP-N-acetylmuramate + Diphosphate (R11025, EC 2.7.7.99). Catalysed by N-acetyl-alpha-D-muramate 1-phosphate uridylyltransferase: R5H13_14960.

UDP-Glc biosynthesis, Glc => UDP-Glc (module M00549, complete in this genome):
(1) alpha-D-Glucose => alpha-D-Glucose 6-phosphate. ATP + alpha-D-Glucose <=> ADP + alpha-D-Glucose 6-phosphate (R01786, EC 2.7.1.2). Catalysed by glucokinase: glk (R5H13_07700); glucokinase: R5H13_18875.
(2) alpha-D-Glucose 6-phosphate => D-Glucose 1-phosphate. D-Glucose 1-phosphate <=> alpha-D-Glucose 6-phosphate (R00959, EC 5.4.2.2). Catalysed by phosphoglucomutase: pgm (R5H13_09810).
(3) D-Glucose 1-phosphate => UDP-glucose. UTP + D-Glucose 1-phosphate <=> Diphosphate + UDP-glucose (R00289, EC 2.7.7.9). Catalysed by UTP--glucose-1-phosphate uridylyltransferase: galU (R5H13_02870), galU (R5H13_06220).

ADP-LDmanHep biosynthesis, sedoheptulose-7P => ADP-LDmanHep (module M00064, partly present):
(1) Sedoheptulose 7-phosphate <=> D-glycero-beta-D-manno-Heptose 7-phosphate (R05645, EC 5.3.1.28). Catalysed by D-sedoheptulose 7-phosphate isomerase: R5H13_15380.
(2) D-glycero-beta-D-manno-Heptose 7-phosphate => D-glycero-beta-D-manno-Heptose 1,7-bisphosphate. ATP + D-glycero-beta-D-manno-Heptose 7-phosphate <=> ADP + D-glycero-beta-D-manno-Heptose 1,7-bisphosphate (R05646, EC 2.7.1.167). Catalysed by D-beta-D-heptose 7-phosphate kinase / D-beta-D-heptose 1-phosphate adenosyltransferase: hldE (R5H13_15375).
(3) D-glycero-beta-D-manno-Heptose 1,7-bisphosphate => D-glycero-beta-D-manno-Heptose 1-phosphate. D-glycero-beta-D-manno-Heptose 1,7-bisphosphate + H2O <=> D-glycero-beta-D-manno-Heptose 1-phosphate + Orthophosphate (R05647, EC 3.1.3.82). Catalysed by D-glycero-D-manno-heptose 1,7-bisphosphate phosphatase: gmhB (R5H13_15360).
(4) D-glycero-beta-D-manno-Heptose 1-phosphate => ADP-D-glycero-beta-D-manno-heptose. ATP + D-glycero-beta-D-manno-Heptose 1-phosphate <=> Diphosphate + ADP-D-glycero-beta-D-manno-heptose (R05644, EC 2.7.7.70). Catalysed by D-beta-D-heptose 7-phosphate kinase / D-beta-D-heptose 1-phosphate adenosyltransferase: hldE.
(5) ADP-D-glycero-beta-D-manno-heptose => ADP-L-glycero-beta-D-manno-heptose. Reaction R05176. No gene is listed for this step.

GDP-DDmanHep biosynthesis, sedoheptulose-7P => GDP-DDmanHep (module M01028, partly present):
(1) Sedoheptulose 7-phosphate <=> D-glycero-alpha-D-manno-Heptose 7-phosphate (R09769, EC 5.3.1.28). Catalysed by D-sedoheptulose 7-phosphate isomerase: R5H13_15380.
(2) D-glycero-alpha-D-manno-Heptose 7-phosphate => D-glycero-alpha-D-manno-Heptose 1,7-bisphosphate. Reaction R09770. No gene is listed for this step.
(3) D-glycero-alpha-D-manno-Heptose 1,7-bisphosphate => D-glycero-alpha-D-manno-Heptose 1-phosphate. D-glycero-alpha-D-manno-Heptose 1,7-bisphosphate + H2O <=> D-glycero-alpha-D-manno-Heptose 1-phosphate + Orthophosphate (R09771, EC 3.1.3.83). Catalysed by D-glycero-D-manno-heptose 1,7-bisphosphate phosphatase: gmhB.
(4) D-glycero-alpha-D-manno-Heptose 1-phosphate => GDP-D-glycero-alpha-D-manno-heptose. Reaction R09772. No gene is listed for this step.

Further reactions:
- UDP-N-acetyl-alpha-D-glucosamine => UDP-2-acetamido-2,6-dideoxy-beta-L-arabino-hexos-4-ulose. UDP-N-acetyl-alpha-D-glucosamine <=> UDP-2-acetamido-2,6-dideoxy-beta-L-arabino-hexos-4-ulose + H2O (R09697, EC 4.2.1.115). Catalysed by UDP-N-acetylglucosamine 4,6-dehydratase: pseB (R5H13_06460).
- UDP-2,4-diacetamido-2,4,6-trideoxy-beta-L-idose <=> UDP-2,4-diacetamido-2,4,6-trideoxy-beta-L-gulose (R12563, EC 5.1.3.-). Catalysed by UDP-2,4-diacetamido-2,4,6-trideoxy-beta-L-idose 2-epimerase: neuC (R5H13_02770).
- 2,4-Diacetamido-2,4,6-trideoxy-beta-L-gulose => 5,7-Diacetamido-3,5,7,9-tetradeoxy-L-glycero-D-galacto-non-2-ulosonic acid. 2,4-Diacetamido-2,4,6-trideoxy-beta-L-gulose + Phosphoenolpyruvate + H2O <=> 5,7-Diacetamido-3,5,7,9-tetradeoxy-L-glycero-D-galacto-non-2-ulosonic acid + Orthophosphate (R12565, EC 2.5.1.-). Catalysed by 2,4-diacetamido-2,4,6-trideoxy-beta-L-gulose transferase: neuB (R5H13_02775).
- UDP-N-acetyl-alpha-D-glucosamine => UDP-2-acetamido-4-dehydro-2,6-dideoxyglucose. UDP-N-acetyl-alpha-D-glucosamine <=> UDP-2-acetamido-4-dehydro-2,6-dideoxyglucose + H2O (R10266, EC 4.2.1.135). Catalysed by UDP-N-acetylglucosamine 4,6-dehydratase: R5H13_02830.
- 5-N-Acetyl-7-N-(D-alanyl)-legionaminic acid => CMP-5-N-acetyl-7-N-(D-alanyl)-legionaminic acid. 5-N-Acetyl-7-N-(D-alanyl)-legionaminic acid + CTP <=> CMP-5-N-acetyl-7-N-(D-alanyl)-legionaminic acid + Diphosphate (R12562, EC 2.7.7.-). Catalysed by 5-N-acetyl-7-N-(D-alanyl)-legionaminic acid cytidylyltransferase: R5H13_02790.
- 2,4-Bis(acetamido)-2,4,6-trideoxy-beta-L-altropyranose => Pseudaminic acid. 2,4-Bis(acetamido)-2,4,6-trideoxy-beta-L-altropyranose + Phosphoenolpyruvate + H2O <=> Pseudaminic acid + Orthophosphate (R09841, EC 2.5.1.97). Catalysed by pseudaminic acid synthase: pseI (R5H13_06420).
- UDP-N-acetyl-D-galactosamine => UDP-N-acetyl-D-galactosaminuronic acid. UDP-N-acetyl-D-galactosamine + 2 NAD+ + H2O <=> UDP-N-acetyl-D-galactosaminuronic acid + 2 NADH + 2 H+ (R06894, EC 1.1.1.-). Catalysed by UDP-N-acetyl-D-glucosamine/UDP-N-acetyl-D-galactosamine dehydrogenase: tviB.
- UDP-glucose => UDP-glucuronate. UDP-glucose + H2O + 2 NAD+ <=> UDP-glucuronate + 2 NADH + 2 H+ (R00286, EC 1.1.1.22). Catalysed by UDPglucose 6-dehydrogenase: R5H13_02735.
- N-Acetyl-D-glucosamine => N-Acetyl-D-glucosamine 6-phosphate. ATP + N-Acetyl-D-glucosamine <=> ADP + N-Acetyl-D-glucosamine 6-phosphate (R01201, EC 2.7.1.59). Catalysed by N-acetylglucosamine kinase: R5H13_18225.
- UDP-glucose <=> UDP-alpha-D-galactose (R00291, EC 5.1.3.2). Catalysed by UDP-glucose 4-epimerase: galE (R5H13_02375).
- D-Glucose 1-phosphate => ADP-glucose. ATP + D-Glucose 1-phosphate <=> Diphosphate + ADP-glucose (R00948, EC 2.7.7.27). Catalysed by glucose-1-phosphate adenylyltransferase: glgC (R5H13_20640).
- alpha-D-Glucose 6-phosphate <=> D-Fructose 6-phosphate (R13199, EC 5.3.1.9). Catalysed by glucose-6-phosphate isomerase: pgi (R5H13_07325).
- N-Acetyl-D-glucosamine => N-Acetyl-alpha-D-glucosamine 1-phosphate. N-Acetyl-D-glucosamine + ATP <=> N-Acetyl-alpha-D-glucosamine 1-phosphate + ADP (R08968, EC 2.7.1.162, 2.7.1.-). Catalysed by N-acetylmuramate 1-kinase: R5H13_14965.
- D-Fructose => D-Fructose 6-phosphate. ATP + D-Fructose <=> ADP + D-Fructose 6-phosphate (R00760, EC 2.7.1.4). Catalysed by fructokinase: R5H13_20090, R5H13_21360.

Modules complete in this genome:
- CMP-KDO biosynthesis, ribulose-5P => CMP-KDO (M00063)
- UDP-Glc biosynthesis, Glc => UDP-Glc (M00549)
- UDP-GlcNAc biosynthesis, prokaryotes, Fru-6P => UDP-GlcNAc (M00909)
- UDP-MurNAc biosynthesis, Fru-6P => UDP-MurNAc (M00995)
- UDP-ManNAc3NAcA biosynthesis, UDP-GlcNAc => UDP-ManNAc3NAcA (M01035)
- UDP-MurNAc biosynthesis, anhMurNAc => UDP-MurNAc (M00996)
